One subsystem of P. pastoris model iMT1026 v3 (edkerk/pcSecYeastSpecies), a genome-scale metabolic model of Komagataella phaffii GS115: 3 reactions and 1 gene.

1. S-adenosyl-L-homocysteine reversible transport, mitochondrial
   S-Adenosyl-L-homocysteine [cytoplasm] <=> S-Adenosyl-L-homocysteine [mitochondrion]

2. formate transport via diffusion
   Formate [extracellular] <=> Formate [cytoplasm]

3. glycerol-3-phosphate dehydrogenase (FAD), mitochondrial, EC 1.1.5.3
   FAD + Glycerol 3-phosphate => FADH2 + Dihydroxyacetone phosphate  (mitochondrion)
   Genes: PAS_chr3_0579

Subsystem: Glutamine Metabolism